One subsystem of Listeria_monocytogenes_J0161_FSL_R2_499 (opencobra/cobratoolbox), a genome-scale metabolic model of Listeria monocytogenes J0161: 61 reactions and 26 genes.

reaction | equation | compartment | EC | gene rule | PMID
adenylate kinase | ATP + AMP <-> 2 ADP | cytosol | 2.7.4.3 | 393130.11.peg.2739 | -
adenylate kinase (Inorganic triphosphate) | AMP + triphosphate(5-) <-> Diphosphate + ADP | cytosol | 2.7.4.3 | 393130.11.peg.2739 | -
adentylate kinase (GTP) | AMP + GTP <-> ADP + GDP | cytosol | 2.7.4.10, 2.7.4.4 | 393130.11.peg.2739 | -
adenylate cyclase | ATP -> Diphosphate + 3',5'-cyclic AMP(1-) | cytosol | 4.6.1.1 | 393130.11.peg.1016 | -
ADPribose diphosphatase | Water + ADPribose -> 2 proton + AMP + alpha-D-Ribose 5-phosphate | cytosol | 3.6.1.13 | 393130.11.peg.2014 or 393130.11.peg.523 | -
adenylosuccinate synthase | GTP + L-aspartate(1-) + IMP -> 2 proton + hydrogenphosphate + GDP + N6-(1,2-Dicarboxyethyl)-AMP | cytosol | 6.3.4.4 | 393130.11.peg.64 | -
3',5'-bisphosphate nucleotidase | Water + adenosine 3',5'-bismonophosphate(4-) -> hydrogenphosphate + AMP | cytosol | 3.1.3.7, 3.1.3.97 | - | -
ATPcytidine 5-phosphotransferase | ATP + Cytidine -> proton + ADP + CMP | cytosol | 2.7.1.213, 2.7.1.48 | 393130.11.peg.1544 | -
cytidine kinase (GTP) | GTP + Cytidine -> proton + GDP + CMP | cytosol | 2.7.1.213, 2.7.1.48 | 393130.11.peg.1544 | -
cytidylate kinase (CMP) | ATP + CMP <-> ADP + CDP | cytosol | 2.7.4.14, 2.7.4.25 | 393130.11.peg.1988 | -
adenylate kinase (CTP) | AMP + CTP <-> ADP + CDP | cytosol | - | 393130.11.peg.2739 | -
nucleoside-diphosphate kinase (ATP:CDP) | ATP + CDP <-> ADP + CTP | cytosol | 2.7.4.6 | 393130.11.peg.1977 | -
ribonucleoside-triphosphate reductase (CTP) | CTP + Reduced thioredoxin -> Water + dCTP + Oxidized thioredoxin | cytosol | 1.17.4.2 | 393130.11.peg.297 | -
adenylate kinase (dCTP) | AMP + dCTP <-> ADP + dCDP | cytosol | - | 393130.11.peg.2739 | -
cytidylate kinase (dCMP) | ATP + dCMP <-> ADP + dCDP | cytosol | 2.7.4.13, 2.7.4.14, 2.7.4.25 | 393130.11.peg.1988 | -
nucleoside-diphosphate kinase (ATP:dCDP) | ATP + dCDP <-> ADP + dCTP | cytosol | 2.7.4.6 | 393130.11.peg.1977 | -
ribonucleoside-diphosphate reductase (CDP) | CDP + Reduced thioredoxin -> Water + dCDP + Oxidized thioredoxin | cytosol | 1.17.4.1 | 393130.11.peg.2207 or 393130.11.peg.2208 | -
deoxyuridine kinase (ATP:Deoxyuridine) | ATP + Deoxyuridine -> proton + ADP + dUMP | cytosol | 2.7.1.145, 2.7.1.21 | 393130.11.peg.2608 | -
thymidylate synthase | dUMP + 5,10-Methylenetetrahydrofolate -> 7,8-Dihydrofolate + dTMP | cytosol | 2.1.1.45 | 393130.11.peg.1921 | -
dTMP kinase | ATP + dTMP -> ADP + dTDP | cytosol | 2.7.4.12, 2.7.4.13, 2.7.4.9 | 393130.11.peg.2825 | -
adenylate kinase (dTTP) | AMP + dTTP <-> ADP + dTDP | cytosol | - | 393130.11.peg.2739 | -
nucleoside-diphosphate kinase (ATP:dTDP) | ATP + dTDP <-> ADP + dTTP | cytosol | 2.7.4.6 | 393130.11.peg.1977 | -
ATP:dUMP phosphotransferase | ATP + dUMP <-> ADP + dUDP | cytosol | - | 393130.11.peg.1358 | -
adenylate kinase (dUTP) | AMP + dUTP <-> ADP + dUDP | cytosol | - | 393130.11.peg.2739 | -
Nucleoside-diphosphate kinase (ATP:dUDP) | ATP + dUDP <-> ADP + dUTP | cytosol | 2.7.4.6 | 393130.11.peg.1977 | -
deoxyuridine phosphorylase | hydrogenphosphate + Deoxyuridine <-> 2-Deoxy-D-ribose 1-phosphate + uracil | cytosol | 2.4.2.1, 2.4.2.2, 2.4.2.3 | 393130.11.peg.2043 or (393130.11.peg.1903 or 393130.11.peg.2002) | -
IMP dehydrogenase | Water + Nicotinamide adenine dinucleotide + IMP -> proton + Nicotinamide adenine dinucleotide - reduced + Xanthosine 5'-phosphate | cytosol | 1.1.1.205 | 393130.11.peg.145 or 393130.11.peg.2890 | -
GMP synthase | Water + ATP + L-glutamine + Xanthosine 5'-phosphate -> 2 proton + AMP + Diphosphate + L-glutamate(1-) + GMP | cytosol | 6.3.5.2 | 393130.11.peg.1152 | -
guanylate kinase (GMP:ATP) | ATP + GMP <-> ADP + GDP | cytosol | 2.7.4.8 | 393130.11.peg.1874 | -
guanylate kinase (GMPdATP) | dATP + GMP <-> GDP + dADP | cytosol | 2.7.4.8 | 393130.11.peg.1874 | -
adenylate kinase (dATP) | AMP + dATP <-> ADP + dADP | cytosol | - | 393130.11.peg.2739 | -
Nucleoside-diphosphate kinase (ATP:dADP) | ATP + dADP <-> ADP + dATP | cytosol | 2.7.4.6 | 393130.11.peg.1977 | -
ATP:AMP phosphotransferase Purine metabolism EC:2.7.4.11 | ATP + dAMP(2-) <-> ADP + dADP | cytosol | - | 393130.11.peg.2739 | -
5'-nucleotidase (GMP) | Water + GMP -> hydrogenphosphate + Guanosine | cytosol | 3.1.3.5 | 393130.11.peg.143 | -
5'-nucleotidase (XMP) | Water + Xanthosine 5'-phosphate -> hydrogenphosphate + xanthosine | cytosol | 3.1.3.5 | 393130.11.peg.143 | -
purine-nucleoside phosphorylase (Xanthosine) | hydrogenphosphate + xanthosine <-> alpha-D-Ribose 1-phosphate + Xanthine | cytosol | 2.4.2.-, 2.4.2.1 | 393130.11.peg.1903 or 393130.11.peg.2002 | -
purine-nucleoside phosphorylase (Adenosine) | hydrogenphosphate + Adenosine <-> Adenine + alpha-D-Ribose 1-phosphate | cytosol | 2.4.2.1 | 393130.11.peg.1903 or 393130.11.peg.2002 | -
adenine deaminase | Water + proton + Adenine -> Hypoxanthine + Ammonium | cytosol | 3.5.4.2 | 393130.11.peg.1787 | -
nucleoside-diphosphate kinase (ATP:GDP) | ATP + GDP <-> GTP + ADP | cytosol | 2.7.4.6 | 393130.11.peg.1977 | -
nucleoside-diphosphate kinase (ATP:UDP) | ATP + UDP <-> ADP + UTP | cytosol | 2.7.4.6 | 393130.11.peg.1977 | -
CTP synthase (NH3) | ATP + Ammonium + UTP -> 2 proton + hydrogenphosphate + ADP + CTP | cytosol | 6.3.4.2 | 393130.11.peg.2623 | -
UTPcytidine 5-phosphotransferase | UTP + Cytidine -> proton + UDP + CMP | cytosol | - | 393130.11.peg.1544 | -
ribonucleoside-triphosphate reductase (UTP) | Reduced thioredoxin + UTP -> Water + dUTP + Oxidized thioredoxin | cytosol | 1.17.4.2 | 393130.11.peg.297 | -
Uridine triphosphate:AMP phosphotransferase | AMP + UTP <-> ADP + UDP | cytosol | - | 393130.11.peg.2739 | -
5'-nucleotidase (AMP) | Water + AMP -> hydrogenphosphate + Adenosine | cytosol | 3.1.3.5 | 393130.11.peg.143 | -
ribonucleoside-diphosphate reductase (ADP) | ADP + Reduced thioredoxin -> Water + dADP + Oxidized thioredoxin | cytosol | 1.17.4.1 | 393130.11.peg.2207 or 393130.11.peg.2208 | -
ribonucleoside-diphosphate reductase (GDP) | GDP + Reduced thioredoxin -> Water + dGDP + Oxidized thioredoxin | cytosol | 1.17.4.1 | 393130.11.peg.2207 or 393130.11.peg.2208 | -
adenylate kinase (dGTP) | AMP + dGTP <-> ADP + dGDP | cytosol | - | 393130.11.peg.2739 | -
deoxyguanylate kinase (dGMP:ATP) | ATP + dGMP <-> ADP + dGDP | cytosol | 2.7.4.12, 2.7.4.13, 2.7.4.8 | 393130.11.peg.1874 | -
Nucleoside-diphosphate kinase (ATP:dGDP) | ATP + dGDP <-> ADP + dGTP | cytosol | 2.7.4.6 | 393130.11.peg.1977 | -
ribonucleoside-diphosphate reductase (UDP) | Reduced thioredoxin + UDP -> Water + dUDP + Oxidized thioredoxin | cytosol | 1.17.4.1 | 393130.11.peg.2207 or 393130.11.peg.2208 | -
ribonucleoside-triphosphate reductase (ATP) | ATP + Reduced thioredoxin -> Water + dATP + Oxidized thioredoxin | cytosol | 1.17.4.2 | 393130.11.peg.297 | -
ribonucleoside-triphosphate reductase (GTP) | GTP + Reduced thioredoxin -> Water + dGTP + Oxidized thioredoxin | cytosol | 1.17.4.2 | 393130.11.peg.297 | -
thymidine kinase (ATP:thymidine) | ATP + Thymidine -> proton + ADP + dTMP | cytosol | 2.7.1.145, 2.7.1.21 | 393130.11.peg.2608 | -
UMP kinase | ATP + UMP <-> ADP + UDP | cytosol | 2.7.4.14, 2.7.4.22, 2.7.4.4 | 393130.11.peg.1358 | -
ITPcytidine 5-phosphotransferase | Cytidine + ITP(3-) -> proton + CMP + IDP(3-) | cytosol | - | 393130.11.peg.1988 | -
nucleoside-diphosphate kinase (ATP:IDP) | ATP + IDP(3-) <-> ADP + ITP(3-) | cytosol | 2.7.4.6 | 393130.11.peg.1977 | -
deoxyadenosine kinase | ATP + 2-deoxyadenosine -> proton + ADP + dAMP(2-) | cytosol | 2.7.1.145, 2.7.1.74, 2.7.1.76 | 393130.11.peg.1750 and 393130.11.peg.1750 | -
5'-nucleotidase (dAMP) | Water + dAMP(2-) -> hydrogenphosphate + 2-deoxyadenosine | cytosol | 3.1.3.5, 3.1.3.89 | 393130.11.peg.143 | -
5'-nucleotidase (dGMP) | Water + dGMP -> hydrogenphosphate + Deoxyguanosine | cytosol | 3.1.3.5, 3.1.3.89 | 393130.11.peg.143 | -
ATP:deoxyguanosine 5-phosphotransferase Purine metabolism EC:2.7.1.113 | ATP + Deoxyguanosine -> proton + ADP + dGMP | cytosol | - | 393130.11.peg.1750 and 393130.11.peg.1750 | -

Subsystem: Nucleotide interconversion